Mus musculus (SchroederLabWSU/ecMMU1868-TPS): Cholesterol metabolism (part 2 of 3)
Organism: Mus musculus
317 reactions and 36 genes.

reaction | equation | compartment | EC | gene rule | PMID
HMR_3630_EXP_2: Acyl Coenzyme A:Cholesterol O-Acyltransferase | 5Z-Tetradecenoyl Coenzyme A [endoplasmic_reticulum] + Cholesterol [endoplasmic_reticulum] + 53587.4 prot_F6SMH4 [cytoplasm] => Cholesterol-Ester-5-Tetra [endoplasmic_reticulum] + CoA [endoplasmic_reticulum] | several | - | Soat2 | -
HMR_3689_EXP_2: Steryl-Ester Acylhydrolase | Cholesterol-Ester-5-Tetra [endoplasmic_reticulum] + H2O [endoplasmic_reticulum] + 0.00421911 prot_Q64285 [cytoplasm] => 5Z-Tetradecenoic Acid [endoplasmic_reticulum] + Cholesterol [endoplasmic_reticulum] + H+ [endoplasmic_reticulum] | several | - | Cel | -
HMR_3631_EXP_1: Acyl Coenzyme A:Cholesterol O-Acyltransferase | Cholesterol [endoplasmic_reticulum] + 106522 prot_Q06EZ3 [cytoplasm] + Pentadecanoyl Coenzyme A [endoplasmic_reticulum] => Cholest-5-En-3B-Yl (Pentadecanoate) [endoplasmic_reticulum] + CoA [endoplasmic_reticulum] | several | - | Soat1 | -
HMR_3690_EXP_1: Steryl-Ester Acylhydrolase | Cholest-5-En-3B-Yl (Pentadecanoate) [endoplasmic_reticulum] + H2O [endoplasmic_reticulum] + 10.3596 prot_Q3TEL5 [cytoplasm] => Cholesterol [endoplasmic_reticulum] + H+ [endoplasmic_reticulum] + Pentadecanoic Acid [endoplasmic_reticulum] | several | - | Lipa | -
HMR_3631_EXP_2: Acyl Coenzyme A:Cholesterol O-Acyltransferase | Cholesterol [endoplasmic_reticulum] + 53587.4 prot_F6SMH4 [cytoplasm] + Pentadecanoyl Coenzyme A [endoplasmic_reticulum] => Cholest-5-En-3B-Yl (Pentadecanoate) [endoplasmic_reticulum] + CoA [endoplasmic_reticulum] | several | - | Soat2 | -
HMR_3690_EXP_2: Steryl-Ester Acylhydrolase | Cholest-5-En-3B-Yl (Pentadecanoate) [endoplasmic_reticulum] + H2O [endoplasmic_reticulum] + 0.00421911 prot_Q64285 [cytoplasm] => Cholesterol [endoplasmic_reticulum] + H+ [endoplasmic_reticulum] + Pentadecanoic Acid [endoplasmic_reticulum] | several | - | Cel | -
HMR_3633_EXP_1: Acyl Coenzyme A:Cholesterol O-Acyltransferase | 7Z-Hexadecenoyl Coenzyme A [endoplasmic_reticulum] + Cholesterol [endoplasmic_reticulum] + 106522 prot_Q06EZ3 [cytoplasm] => Cholesterol-Ester-7-Hexa [endoplasmic_reticulum] + CoA [endoplasmic_reticulum] | several | - | Soat1 | -
HMR_3692_EXP_1: Steryl-Ester Acylhydrolase | Cholesterol-Ester-7-Hexa [endoplasmic_reticulum] + H2O [endoplasmic_reticulum] + 0.00290465 prot_Q3TEL5 [cytoplasm] => 7Z-Hexadecenoic Acid [endoplasmic_reticulum] + Cholesterol [endoplasmic_reticulum] + H+ [endoplasmic_reticulum] | several | - | Lipa | -
HMR_3633_EXP_2: Acyl Coenzyme A:Cholesterol O-Acyltransferase | 7Z-Hexadecenoyl Coenzyme A [endoplasmic_reticulum] + Cholesterol [endoplasmic_reticulum] + 53587.4 prot_F6SMH4 [cytoplasm] => Cholesterol-Ester-7-Hexa [endoplasmic_reticulum] + CoA [endoplasmic_reticulum] | several | - | Soat2 | -
HMR_3692_EXP_2: Steryl-Ester Acylhydrolase | Cholesterol-Ester-7-Hexa [endoplasmic_reticulum] + H2O [endoplasmic_reticulum] + 0.00421911 prot_Q64285 [cytoplasm] => 7Z-Hexadecenoic Acid [endoplasmic_reticulum] + Cholesterol [endoplasmic_reticulum] + H+ [endoplasmic_reticulum] | several | - | Cel | -
HMR_3635_EXP_1: Acyl Coenzyme A:Cholesterol O-Acyltransferase | Cholesterol [endoplasmic_reticulum] + Heptadecanoyl Coenzyme A [endoplasmic_reticulum] + 106522 prot_Q06EZ3 [cytoplasm] => Cholest-5-En-3B-Yl (Heptadecanoate) [endoplasmic_reticulum] + CoA [endoplasmic_reticulum] | several | - | Soat1 | -
HMR_3694_EXP_1: Steryl-Ester Acylhydrolase | Cholest-5-En-3B-Yl (Heptadecanoate) [endoplasmic_reticulum] + H2O [endoplasmic_reticulum] + 11.018 prot_Q3TEL5 [cytoplasm] => Cholesterol [endoplasmic_reticulum] + H+ [endoplasmic_reticulum] + Margaric Acid [endoplasmic_reticulum] | several | - | Lipa | -
HMR_3635_EXP_2: Acyl Coenzyme A:Cholesterol O-Acyltransferase | Cholesterol [endoplasmic_reticulum] + Heptadecanoyl Coenzyme A [endoplasmic_reticulum] + 53587.4 prot_F6SMH4 [cytoplasm] => Cholest-5-En-3B-Yl (Heptadecanoate) [endoplasmic_reticulum] + CoA [endoplasmic_reticulum] | several | - | Soat2 | -
HMR_3694_EXP_2: Steryl-Ester Acylhydrolase | Cholest-5-En-3B-Yl (Heptadecanoate) [endoplasmic_reticulum] + H2O [endoplasmic_reticulum] + 0.00421911 prot_Q64285 [cytoplasm] => Cholesterol [endoplasmic_reticulum] + H+ [endoplasmic_reticulum] + Margaric Acid [endoplasmic_reticulum] | several | - | Cel | -
HMR_3636_EXP_1: Acyl Coenzyme A:Cholesterol O-Acyltransferase | 10Z-Heptadecenoyl Coenzyme A [endoplasmic_reticulum] + Cholesterol [endoplasmic_reticulum] + 106522 prot_Q06EZ3 [cytoplasm] => Cholest-5-En-3B-Yl (9Z-Heptadecenoate) [endoplasmic_reticulum] + CoA [endoplasmic_reticulum] | several | - | Soat1 | -
HMR_3695_EXP_1: Steryl-Ester Acylhydrolase | Cholest-5-En-3B-Yl (9Z-Heptadecenoate) [endoplasmic_reticulum] + H2O [endoplasmic_reticulum] + 4.6449 prot_Q3TEL5 [cytoplasm] => 10Z-Heptadecenoic Acid [endoplasmic_reticulum] + Cholesterol [endoplasmic_reticulum] + H+ [endoplasmic_reticulum] | several | - | Lipa | -
HMR_3636_EXP_2: Acyl Coenzyme A:Cholesterol O-Acyltransferase | 10Z-Heptadecenoyl Coenzyme A [endoplasmic_reticulum] + Cholesterol [endoplasmic_reticulum] + 53587.4 prot_F6SMH4 [cytoplasm] => Cholest-5-En-3B-Yl (9Z-Heptadecenoate) [endoplasmic_reticulum] + CoA [endoplasmic_reticulum] | several | - | Soat2 | -
HMR_3695_EXP_2: Steryl-Ester Acylhydrolase | Cholest-5-En-3B-Yl (9Z-Heptadecenoate) [endoplasmic_reticulum] + H2O [endoplasmic_reticulum] + 0.00421911 prot_Q64285 [cytoplasm] => 10Z-Heptadecenoic Acid [endoplasmic_reticulum] + Cholesterol [endoplasmic_reticulum] + H+ [endoplasmic_reticulum] | several | - | Cel | -
HMR_3637_EXP_1: Acyl Coenzyme A:Cholesterol O-Acyltransferase | 9Z-Heptadecenoyl Coenzyme A [endoplasmic_reticulum] + Cholesterol [endoplasmic_reticulum] + 106522 prot_Q06EZ3 [cytoplasm] => Cholesterol-Ester-9-Heptade [endoplasmic_reticulum] + CoA [endoplasmic_reticulum] | several | - | Soat1 | -
HMR_3696_EXP_1: Steryl-Ester Acylhydrolase | Cholesterol-Ester-9-Heptade [endoplasmic_reticulum] + H2O [endoplasmic_reticulum] + 0.00290465 prot_Q3TEL5 [cytoplasm] => 9Z-Heptadecenoic Acid [endoplasmic_reticulum] + Cholesterol [endoplasmic_reticulum] + H+ [endoplasmic_reticulum] | several | - | Lipa | -
HMR_3637_EXP_2: Acyl Coenzyme A:Cholesterol O-Acyltransferase | 9Z-Heptadecenoyl Coenzyme A [endoplasmic_reticulum] + Cholesterol [endoplasmic_reticulum] + 53587.4 prot_F6SMH4 [cytoplasm] => Cholesterol-Ester-9-Heptade [endoplasmic_reticulum] + CoA [endoplasmic_reticulum] | several | - | Soat2 | -
HMR_3696_EXP_2: Steryl-Ester Acylhydrolase | Cholesterol-Ester-9-Heptade [endoplasmic_reticulum] + H2O [endoplasmic_reticulum] + 0.00421911 prot_Q64285 [cytoplasm] => 9Z-Heptadecenoic Acid [endoplasmic_reticulum] + Cholesterol [endoplasmic_reticulum] + H+ [endoplasmic_reticulum] | several | - | Cel | -
HMR_3639_EXP_1: Acyl Coenzyme A:Cholesterol O-Acyltransferase | 13Z-Octadecenoyl Coenzyme A [endoplasmic_reticulum] + Cholesterol [endoplasmic_reticulum] + 106522 prot_Q06EZ3 [cytoplasm] => Cholesterol-Ester-13-Octade [endoplasmic_reticulum] + CoA [endoplasmic_reticulum] | several | - | Soat1 | -
HMR_3698_EXP_1: Steryl-Ester Acylhydrolase | Cholesterol-Ester-13-Octade [endoplasmic_reticulum] + H2O [endoplasmic_reticulum] + 0.00290465 prot_Q3TEL5 [cytoplasm] => 13Z-Octadecenoic Acid [endoplasmic_reticulum] + Cholesterol [endoplasmic_reticulum] + H+ [endoplasmic_reticulum] | several | - | Lipa | -
HMR_3639_EXP_2: Acyl Coenzyme A:Cholesterol O-Acyltransferase | 13Z-Octadecenoyl Coenzyme A [endoplasmic_reticulum] + Cholesterol [endoplasmic_reticulum] + 53587.4 prot_F6SMH4 [cytoplasm] => Cholesterol-Ester-13-Octade [endoplasmic_reticulum] + CoA [endoplasmic_reticulum] | several | - | Soat2 | -
HMR_3698_EXP_2: Steryl-Ester Acylhydrolase | Cholesterol-Ester-13-Octade [endoplasmic_reticulum] + H2O [endoplasmic_reticulum] + 0.00421911 prot_Q64285 [cytoplasm] => 13Z-Octadecenoic Acid [endoplasmic_reticulum] + Cholesterol [endoplasmic_reticulum] + H+ [endoplasmic_reticulum] | several | - | Cel | -
HMR_3640_EXP_1: Acyl Coenzyme A:Cholesterol O-Acyltransferase | Cholesterol [endoplasmic_reticulum] + 106522 prot_Q06EZ3 [cytoplasm] + 11Z-Octadecenoyl Coenzyme A [endoplasmic_reticulum] => Cholesterol-Ester-Cis-Vac [endoplasmic_reticulum] + CoA [endoplasmic_reticulum] | several | - | Soat1 | -
HMR_3699_EXP_1: Steryl-Ester Acylhydrolase | Cholesterol-Ester-Cis-Vac [endoplasmic_reticulum] + H2O [endoplasmic_reticulum] + 0.00290465 prot_Q3TEL5 [cytoplasm] => Cholesterol [endoplasmic_reticulum] + H+ [endoplasmic_reticulum] + Vaccenic Acid [endoplasmic_reticulum] | several | - | Lipa | -
HMR_3640_EXP_2: Acyl Coenzyme A:Cholesterol O-Acyltransferase | Cholesterol [endoplasmic_reticulum] + 53587.4 prot_F6SMH4 [cytoplasm] + 11Z-Octadecenoyl Coenzyme A [endoplasmic_reticulum] => Cholesterol-Ester-Cis-Vac [endoplasmic_reticulum] + CoA [endoplasmic_reticulum] | several | - | Soat2 | -
HMR_3699_EXP_2: Steryl-Ester Acylhydrolase | Cholesterol-Ester-Cis-Vac [endoplasmic_reticulum] + H2O [endoplasmic_reticulum] + 0.00421911 prot_Q64285 [cytoplasm] => Cholesterol [endoplasmic_reticulum] + H+ [endoplasmic_reticulum] + Vaccenic Acid [endoplasmic_reticulum] | several | - | Cel | -
HMR_3642_EXP_1: Acyl Coenzyme A:Cholesterol O-Acyltransferase | 9E-Octadecenoic Acid [endoplasmic_reticulum] + Cholesterol [endoplasmic_reticulum] + 106522 prot_Q06EZ3 [cytoplasm] => Cholesterol-Ester-9-Octa [endoplasmic_reticulum] + CoA [endoplasmic_reticulum] | several | - | Soat1 | -
HMR_3701_EXP_1: Steryl-Ester Acylhydrolase | Cholesterol-Ester-9-Octa [endoplasmic_reticulum] + H2O [endoplasmic_reticulum] + 0.00290465 prot_Q3TEL5 [cytoplasm] => Cholesterol [endoplasmic_reticulum] + (9E)-Octadecenoic Acid [endoplasmic_reticulum] + H+ [endoplasmic_reticulum] | several | - | Lipa | -
HMR_3642_EXP_2: Acyl Coenzyme A:Cholesterol O-Acyltransferase | 9E-Octadecenoic Acid [endoplasmic_reticulum] + Cholesterol [endoplasmic_reticulum] + 53587.4 prot_F6SMH4 [cytoplasm] => Cholesterol-Ester-9-Octa [endoplasmic_reticulum] + CoA [endoplasmic_reticulum] | several | - | Soat2 | -
HMR_3701_EXP_2: Steryl-Ester Acylhydrolase | Cholesterol-Ester-9-Octa [endoplasmic_reticulum] + H2O [endoplasmic_reticulum] + 0.00421911 prot_Q64285 [cytoplasm] => Cholesterol [endoplasmic_reticulum] + (9E)-Octadecenoic Acid [endoplasmic_reticulum] + H+ [endoplasmic_reticulum] | several | - | Cel | -
HMR_3644_EXP_1: Acyl Coenzyme A:Cholesterol O-Acyltransferase | Cholesterol [endoplasmic_reticulum] + (6Z,9Z)-Octadecadienoyl Coenzyme A [endoplasmic_reticulum] + 106522 prot_Q06EZ3 [cytoplasm] => Cholesterol-Ester-6,9-Octa [endoplasmic_reticulum] + CoA [endoplasmic_reticulum] | several | - | Soat1 | -
HMR_3703_EXP_1: Steryl-Ester Acylhydrolase | Cholesterol-Ester-6,9-Octa [endoplasmic_reticulum] + H2O [endoplasmic_reticulum] + 0.00290465 prot_Q3TEL5 [cytoplasm] => Cholesterol [endoplasmic_reticulum] + H+ [endoplasmic_reticulum] + Linoelaidic Acid (All Trans C18:2) [endoplasmic_reticulum] | several | - | Lipa | -
HMR_3644_EXP_2: Acyl Coenzyme A:Cholesterol O-Acyltransferase | Cholesterol [endoplasmic_reticulum] + (6Z,9Z)-Octadecadienoyl Coenzyme A [endoplasmic_reticulum] + 53587.4 prot_F6SMH4 [cytoplasm] => Cholesterol-Ester-6,9-Octa [endoplasmic_reticulum] + CoA [endoplasmic_reticulum] | several | - | Soat2 | -
HMR_3703_EXP_2: Steryl-Ester Acylhydrolase | Cholesterol-Ester-6,9-Octa [endoplasmic_reticulum] + H2O [endoplasmic_reticulum] + 0.00421911 prot_Q64285 [cytoplasm] => Cholesterol [endoplasmic_reticulum] + H+ [endoplasmic_reticulum] + Linoelaidic Acid (All Trans C18:2) [endoplasmic_reticulum] | several | - | Cel | -
HMR_3645_EXP_1: Acyl Coenzyme A:Cholesterol O-Acyltransferase | Nonadecanoyl Coenzyme A [endoplasmic_reticulum] + Cholesterol [endoplasmic_reticulum] + 106522 prot_Q06EZ3 [cytoplasm] => Cholest-5-En-3Beta-Yl Nonadecanoate [endoplasmic_reticulum] + CoA [endoplasmic_reticulum] | several | - | Soat1 | -
HMR_3704_EXP_1: Steryl-Ester Acylhydrolase | Cholest-5-En-3Beta-Yl Nonadecanoate [endoplasmic_reticulum] + H2O [endoplasmic_reticulum] + 11.7012 prot_Q3TEL5 [cytoplasm] => Nonadecanoic Acid [endoplasmic_reticulum] + Cholesterol [endoplasmic_reticulum] + H+ [endoplasmic_reticulum] | several | - | Lipa | -
HMR_3645_EXP_2: Acyl Coenzyme A:Cholesterol O-Acyltransferase | Nonadecanoyl Coenzyme A [endoplasmic_reticulum] + Cholesterol [endoplasmic_reticulum] + 53587.4 prot_F6SMH4 [cytoplasm] => Cholest-5-En-3Beta-Yl Nonadecanoate [endoplasmic_reticulum] + CoA [endoplasmic_reticulum] | several | - | Soat2 | -
HMR_3704_EXP_2: Steryl-Ester Acylhydrolase | Cholest-5-En-3Beta-Yl Nonadecanoate [endoplasmic_reticulum] + H2O [endoplasmic_reticulum] + 0.00421911 prot_Q64285 [cytoplasm] => Nonadecanoic Acid [endoplasmic_reticulum] + Cholesterol [endoplasmic_reticulum] + H+ [endoplasmic_reticulum] | several | - | Cel | -
HMR_3646_EXP_1: Acyl Coenzyme A:Cholesterol O-Acyltransferase | Arachidoyl Coenzyme A [endoplasmic_reticulum] + Cholesterol [endoplasmic_reticulum] + 106522 prot_Q06EZ3 [cytoplasm] => Cholest-5-En-3Beta-Yl Eicosanoate [endoplasmic_reticulum] + CoA [endoplasmic_reticulum] | several | - | Soat1 | -
HMR_3705_EXP_1: Steryl-Ester Acylhydrolase | Cholest-5-En-3Beta-Yl Eicosanoate [endoplasmic_reticulum] + H2O [endoplasmic_reticulum] + 12.0346 prot_Q3TEL5 [cytoplasm] => Arachidic Acid [endoplasmic_reticulum] + Cholesterol [endoplasmic_reticulum] + H+ [endoplasmic_reticulum] | several | - | Lipa | -
HMR_3646_EXP_2: Acyl Coenzyme A:Cholesterol O-Acyltransferase | Arachidoyl Coenzyme A [endoplasmic_reticulum] + Cholesterol [endoplasmic_reticulum] + 53587.4 prot_F6SMH4 [cytoplasm] => Cholest-5-En-3Beta-Yl Eicosanoate [endoplasmic_reticulum] + CoA [endoplasmic_reticulum] | several | - | Soat2 | -
HMR_3705_EXP_2: Steryl-Ester Acylhydrolase | Cholest-5-En-3Beta-Yl Eicosanoate [endoplasmic_reticulum] + H2O [endoplasmic_reticulum] + 0.00421911 prot_Q64285 [cytoplasm] => Arachidic Acid [endoplasmic_reticulum] + Cholesterol [endoplasmic_reticulum] + H+ [endoplasmic_reticulum] | several | - | Cel | -
HMR_3647_EXP_1: Acyl Coenzyme A:Cholesterol O-Acyltransferase | 13Z-Eicosenoyl Coenzyme A [endoplasmic_reticulum] + Cholesterol [endoplasmic_reticulum] + 106522 prot_Q06EZ3 [cytoplasm] => Cholesterol-Ester-13-Eicose [endoplasmic_reticulum] + CoA [endoplasmic_reticulum] | several | - | Soat1 | -
HMR_3706_EXP_1: Steryl-Ester Acylhydrolase | Cholesterol-Ester-13-Eicose [endoplasmic_reticulum] + H2O [endoplasmic_reticulum] + 0.00290465 prot_Q3TEL5 [cytoplasm] => 13Z-Eicosenoic Acid [endoplasmic_reticulum] + Cholesterol [endoplasmic_reticulum] + H+ [endoplasmic_reticulum] | several | - | Lipa | -
HMR_3647_EXP_2: Acyl Coenzyme A:Cholesterol O-Acyltransferase | 13Z-Eicosenoyl Coenzyme A [endoplasmic_reticulum] + Cholesterol [endoplasmic_reticulum] + 53587.4 prot_F6SMH4 [cytoplasm] => Cholesterol-Ester-13-Eicose [endoplasmic_reticulum] + CoA [endoplasmic_reticulum] | several | - | Soat2 | -
HMR_3706_EXP_2: Steryl-Ester Acylhydrolase | Cholesterol-Ester-13-Eicose [endoplasmic_reticulum] + H2O [endoplasmic_reticulum] + 0.00421911 prot_Q64285 [cytoplasm] => 13Z-Eicosenoic Acid [endoplasmic_reticulum] + Cholesterol [endoplasmic_reticulum] + H+ [endoplasmic_reticulum] | several | - | Cel | -
HMR_3648_EXP_1: Acyl Coenzyme A:Cholesterol O-Acyltransferase | 11Z-Eicosenoyl Coenzyme A [endoplasmic_reticulum] + Cholesterol [endoplasmic_reticulum] + 106522 prot_Q06EZ3 [cytoplasm] => Cholest-5-En-3Beta-Yl (11Z-Eicosenoate) [endoplasmic_reticulum] + CoA [endoplasmic_reticulum] | several | - | Soat1 | -
HMR_3707_EXP_1: Steryl-Ester Acylhydrolase | Cholest-5-En-3Beta-Yl (11Z-Eicosenoate) [endoplasmic_reticulum] + H2O [endoplasmic_reticulum] + 5.24497 prot_Q3TEL5 [cytoplasm] => 11-Cis-Eicosenoate [endoplasmic_reticulum] + Cholesterol [endoplasmic_reticulum] + H+ [endoplasmic_reticulum] | several | - | Lipa | -
HMR_3648_EXP_2: Acyl Coenzyme A:Cholesterol O-Acyltransferase | 11Z-Eicosenoyl Coenzyme A [endoplasmic_reticulum] + Cholesterol [endoplasmic_reticulum] + 53587.4 prot_F6SMH4 [cytoplasm] => Cholest-5-En-3Beta-Yl (11Z-Eicosenoate) [endoplasmic_reticulum] + CoA [endoplasmic_reticulum] | several | - | Soat2 | -
HMR_3707_EXP_2: Steryl-Ester Acylhydrolase | Cholest-5-En-3Beta-Yl (11Z-Eicosenoate) [endoplasmic_reticulum] + H2O [endoplasmic_reticulum] + 0.00421911 prot_Q64285 [cytoplasm] => 11-Cis-Eicosenoate [endoplasmic_reticulum] + Cholesterol [endoplasmic_reticulum] + H+ [endoplasmic_reticulum] | several | - | Cel | -
HMR_3649_EXP_1: Acyl Coenzyme A:Cholesterol O-Acyltransferase | 9Z-Eicosenoyl Coenzyme A [endoplasmic_reticulum] + Cholesterol [endoplasmic_reticulum] + 106522 prot_Q06EZ3 [cytoplasm] => Cholesterol-Ester-9-Eicose [endoplasmic_reticulum] + CoA [endoplasmic_reticulum] | several | - | Soat1 | -
HMR_3708_EXP_1: Steryl-Ester Acylhydrolase | Cholesterol-Ester-9-Eicose [endoplasmic_reticulum] + H2O [endoplasmic_reticulum] + 0.00290465 prot_Q3TEL5 [cytoplasm] => 9Z-Eicosenoic Acid [endoplasmic_reticulum] + Cholesterol [endoplasmic_reticulum] + H+ [endoplasmic_reticulum] | several | - | Lipa | -
HMR_3649_EXP_2: Acyl Coenzyme A:Cholesterol O-Acyltransferase | 9Z-Eicosenoyl Coenzyme A [endoplasmic_reticulum] + Cholesterol [endoplasmic_reticulum] + 53587.4 prot_F6SMH4 [cytoplasm] => Cholesterol-Ester-9-Eicose [endoplasmic_reticulum] + CoA [endoplasmic_reticulum] | several | - | Soat2 | -
HMR_3708_EXP_2: Steryl-Ester Acylhydrolase | Cholesterol-Ester-9-Eicose [endoplasmic_reticulum] + H2O [endoplasmic_reticulum] + 0.00421911 prot_Q64285 [cytoplasm] => 9Z-Eicosenoic Acid [endoplasmic_reticulum] + Cholesterol [endoplasmic_reticulum] + H+ [endoplasmic_reticulum] | several | - | Cel | -
HMR_3650_EXP_1: Acyl Coenzyme A:Cholesterol O-Acyltransferase | 8Z,11Z-Eicosadienoyl Coenzyme A [endoplasmic_reticulum] + Cholesterol [endoplasmic_reticulum] + 106522 prot_Q06EZ3 [cytoplasm] => Cholesterol-Ester-8,11-Eico [endoplasmic_reticulum] + CoA [endoplasmic_reticulum] | several | - | Soat1 | -
HMR_3709_EXP_1: Steryl-Ester Acylhydrolase | Cholesterol-Ester-8,11-Eico [endoplasmic_reticulum] + H2O [endoplasmic_reticulum] + 0.00290465 prot_Q3TEL5 [cytoplasm] => 8Z,11Z-Eicosadienoic Acid [endoplasmic_reticulum] + Cholesterol [endoplasmic_reticulum] + H+ [endoplasmic_reticulum] | several | - | Lipa | -
HMR_3650_EXP_2: Acyl Coenzyme A:Cholesterol O-Acyltransferase | 8Z,11Z-Eicosadienoyl Coenzyme A [endoplasmic_reticulum] + Cholesterol [endoplasmic_reticulum] + 53587.4 prot_F6SMH4 [cytoplasm] => Cholesterol-Ester-8,11-Eico [endoplasmic_reticulum] + CoA [endoplasmic_reticulum] | several | - | Soat2 | -
HMR_3709_EXP_2: Steryl-Ester Acylhydrolase | Cholesterol-Ester-8,11-Eico [endoplasmic_reticulum] + H2O [endoplasmic_reticulum] + 0.00421911 prot_Q64285 [cytoplasm] => 8Z,11Z-Eicosadienoic Acid [endoplasmic_reticulum] + Cholesterol [endoplasmic_reticulum] + H+ [endoplasmic_reticulum] | several | - | Cel | -
HMR_3651_EXP_1: Acyl Coenzyme A:Cholesterol O-Acyltransferase | 5Z,8Z,11Z-Eicosatrienoyl Coenzyme A [endoplasmic_reticulum] + Cholesterol [endoplasmic_reticulum] + 106522 prot_Q06EZ3 [cytoplasm] => Cholesterol-Ester-5,8,11-Eico [endoplasmic_reticulum] + CoA [endoplasmic_reticulum] | several | - | Soat1 | -
HMR_3710_EXP_1: Steryl-Ester Acylhydrolase | Cholesterol-Ester-5,8,11-Eico [endoplasmic_reticulum] + H2O [endoplasmic_reticulum] + 0.00290465 prot_Q3TEL5 [cytoplasm] => 5Z,8Z,11Z-Eicosatrienoic Acid [endoplasmic_reticulum] + Cholesterol [endoplasmic_reticulum] | several | - | Lipa | -
HMR_3651_EXP_2: Acyl Coenzyme A:Cholesterol O-Acyltransferase | 5Z,8Z,11Z-Eicosatrienoyl Coenzyme A [endoplasmic_reticulum] + Cholesterol [endoplasmic_reticulum] + 53587.4 prot_F6SMH4 [cytoplasm] => Cholesterol-Ester-5,8,11-Eico [endoplasmic_reticulum] + CoA [endoplasmic_reticulum] | several | - | Soat2 | -
HMR_3710_EXP_2: Steryl-Ester Acylhydrolase | Cholesterol-Ester-5,8,11-Eico [endoplasmic_reticulum] + H2O [endoplasmic_reticulum] + 0.00421911 prot_Q64285 [cytoplasm] => 5Z,8Z,11Z-Eicosatrienoic Acid [endoplasmic_reticulum] + Cholesterol [endoplasmic_reticulum] | several | - | Cel | -
HMR_3652_EXP_1: Acyl Coenzyme A:Cholesterol O-Acyltransferase | Heneicosanoyl Coenzyme A [endoplasmic_reticulum] + Cholesterol [endoplasmic_reticulum] + 106522 prot_Q06EZ3 [cytoplasm] => Cholesterol-Ester-Heneico [endoplasmic_reticulum] + CoA [endoplasmic_reticulum] | several | - | Soat1 | -
HMR_3711_EXP_1: Steryl-Ester Acylhydrolase | Cholesterol-Ester-Heneico [endoplasmic_reticulum] + H2O [endoplasmic_reticulum] + 0.00290465 prot_Q3TEL5 [cytoplasm] => Heneicosanoic Acid [endoplasmic_reticulum] + Cholesterol [endoplasmic_reticulum] + H+ [endoplasmic_reticulum] | several | - | Lipa | -
HMR_3652_EXP_2: Acyl Coenzyme A:Cholesterol O-Acyltransferase | Heneicosanoyl Coenzyme A [endoplasmic_reticulum] + Cholesterol [endoplasmic_reticulum] + 53587.4 prot_F6SMH4 [cytoplasm] => Cholesterol-Ester-Heneico [endoplasmic_reticulum] + CoA [endoplasmic_reticulum] | several | - | Soat2 | -
HMR_3711_EXP_2: Steryl-Ester Acylhydrolase | Cholesterol-Ester-Heneico [endoplasmic_reticulum] + H2O [endoplasmic_reticulum] + 0.00421911 prot_Q64285 [cytoplasm] => Heneicosanoic Acid [endoplasmic_reticulum] + Cholesterol [endoplasmic_reticulum] + H+ [endoplasmic_reticulum] | several | - | Cel | -
HMR_3653_EXP_1: Acyl Coenzyme A:Cholesterol O-Acyltransferase | Cholesterol [endoplasmic_reticulum] + Docosanoyl Coenzyme A [endoplasmic_reticulum] + 106522 prot_Q06EZ3 [cytoplasm] => Cholest-5-En-3Beta-Yl Docosanoate [endoplasmic_reticulum] + CoA [endoplasmic_reticulum] | several | - | Soat1 | -
HMR_3712_EXP_1: Steryl-Ester Acylhydrolase | Cholest-5-En-3Beta-Yl Docosanoate [endoplasmic_reticulum] + H2O [endoplasmic_reticulum] + 12.6835 prot_Q3TEL5 [cytoplasm] => Cholesterol [endoplasmic_reticulum] + Docosanoic Acid [endoplasmic_reticulum] + H+ [endoplasmic_reticulum] | several | - | Lipa | -
HMR_3653_EXP_2: Acyl Coenzyme A:Cholesterol O-Acyltransferase | Cholesterol [endoplasmic_reticulum] + Docosanoyl Coenzyme A [endoplasmic_reticulum] + 53587.4 prot_F6SMH4 [cytoplasm] => Cholest-5-En-3Beta-Yl Docosanoate [endoplasmic_reticulum] + CoA [endoplasmic_reticulum] | several | - | Soat2 | -
HMR_3712_EXP_2: Steryl-Ester Acylhydrolase | Cholest-5-En-3Beta-Yl Docosanoate [endoplasmic_reticulum] + H2O [endoplasmic_reticulum] + 0.00421911 prot_Q64285 [cytoplasm] => Cholesterol [endoplasmic_reticulum] + Docosanoic Acid [endoplasmic_reticulum] + H+ [endoplasmic_reticulum] | several | - | Cel | -
HMR_3654_EXP_1: Acyl Coenzyme A:Cholesterol O-Acyltransferase | Docosenoyl Coenzyme A [endoplasmic_reticulum] + Cholesterol [endoplasmic_reticulum] + 106522 prot_Q06EZ3 [cytoplasm] => Cholest-5-En-3B-Yl (13Z-Docosenoate) [endoplasmic_reticulum] + CoA [endoplasmic_reticulum] | several | - | Soat1 | -
HMR_3713_EXP_1: Steryl-Ester Acylhydrolase | Cholest-5-En-3B-Yl (13Z-Docosenoate) [endoplasmic_reticulum] + H2O [endoplasmic_reticulum] + 5.6373 prot_Q3TEL5 [cytoplasm] => Cholesterol [endoplasmic_reticulum] + 13-Docosenoate [endoplasmic_reticulum] + H+ [endoplasmic_reticulum] | several | - | Lipa | -
HMR_3654_EXP_2: Acyl Coenzyme A:Cholesterol O-Acyltransferase | Docosenoyl Coenzyme A [endoplasmic_reticulum] + Cholesterol [endoplasmic_reticulum] + 53587.4 prot_F6SMH4 [cytoplasm] => Cholest-5-En-3B-Yl (13Z-Docosenoate) [endoplasmic_reticulum] + CoA [endoplasmic_reticulum] | several | - | Soat2 | -
HMR_3713_EXP_2: Steryl-Ester Acylhydrolase | Cholest-5-En-3B-Yl (13Z-Docosenoate) [endoplasmic_reticulum] + H2O [endoplasmic_reticulum] + 0.00421911 prot_Q64285 [cytoplasm] => Cholesterol [endoplasmic_reticulum] + 13-Docosenoate [endoplasmic_reticulum] + H+ [endoplasmic_reticulum] | several | - | Cel | -
HMR_3655_EXP_1: Acyl Coenzyme A:Cholesterol O-Acyltransferase | 11Z-Docosenoyl Coenzyme A [endoplasmic_reticulum] + Cholesterol [endoplasmic_reticulum] + 106522 prot_Q06EZ3 [cytoplasm] => Cholesterol-Ester-11-Docose [endoplasmic_reticulum] + CoA [endoplasmic_reticulum] | several | - | Soat1 | -
HMR_3714_EXP_1: Steryl-Ester Acylhydrolase | Cholesterol-Ester-11-Docose [endoplasmic_reticulum] + H2O [endoplasmic_reticulum] + 0.00290465 prot_Q3TEL5 [cytoplasm] => 11Z-Docosenoic Acid [endoplasmic_reticulum] + Cholesterol [endoplasmic_reticulum] + H+ [endoplasmic_reticulum] | several | - | Lipa | -
HMR_3655_EXP_2: Acyl Coenzyme A:Cholesterol O-Acyltransferase | 11Z-Docosenoyl Coenzyme A [endoplasmic_reticulum] + Cholesterol [endoplasmic_reticulum] + 53587.4 prot_F6SMH4 [cytoplasm] => Cholesterol-Ester-11-Docose [endoplasmic_reticulum] + CoA [endoplasmic_reticulum] | several | - | Soat2 | -
HMR_3714_EXP_2: Steryl-Ester Acylhydrolase | Cholesterol-Ester-11-Docose [endoplasmic_reticulum] + H2O [endoplasmic_reticulum] + 0.00421911 prot_Q64285 [cytoplasm] => 11Z-Docosenoic Acid [endoplasmic_reticulum] + Cholesterol [endoplasmic_reticulum] + H+ [endoplasmic_reticulum] | several | - | Cel | -
HMR_3656_EXP_1: Acyl Coenzyme A:Cholesterol O-Acyltransferase | Tricosanoyl Coenzyme A [endoplasmic_reticulum] + Cholesterol [endoplasmic_reticulum] + 106522 prot_Q06EZ3 [cytoplasm] => Cholesterol-Ester-Trico [endoplasmic_reticulum] + CoA [endoplasmic_reticulum] | several | - | Soat1 | -
HMR_3715_EXP_1: Steryl-Ester Acylhydrolase | Cholesterol-Ester-Trico [endoplasmic_reticulum] + H2O [endoplasmic_reticulum] + 0.00290465 prot_Q3TEL5 [cytoplasm] => Tricosanoic Acid [endoplasmic_reticulum] + Cholesterol [endoplasmic_reticulum] + H+ [endoplasmic_reticulum] | several | - | Lipa | -
HMR_3656_EXP_2: Acyl Coenzyme A:Cholesterol O-Acyltransferase | Tricosanoyl Coenzyme A [endoplasmic_reticulum] + Cholesterol [endoplasmic_reticulum] + 53587.4 prot_F6SMH4 [cytoplasm] => Cholesterol-Ester-Trico [endoplasmic_reticulum] + CoA [endoplasmic_reticulum] | several | - | Soat2 | -
HMR_3715_EXP_2: Steryl-Ester Acylhydrolase | Cholesterol-Ester-Trico [endoplasmic_reticulum] + H2O [endoplasmic_reticulum] + 0.00421911 prot_Q64285 [cytoplasm] => Tricosanoic Acid [endoplasmic_reticulum] + Cholesterol [endoplasmic_reticulum] + H+ [endoplasmic_reticulum] | several | - | Cel | -
HMR_3657_EXP_1: Acyl Coenzyme A:Cholesterol O-Acyltransferase | Cholesterol [endoplasmic_reticulum] + 106522 prot_Q06EZ3 [cytoplasm] + Tetracosanoyl Coenzyme A [endoplasmic_reticulum] => Cholesterol-Ester-Tetraco [endoplasmic_reticulum] + CoA [endoplasmic_reticulum] | several | - | Soat1 | -
HMR_3716_EXP_1: Steryl-Ester Acylhydrolase | Cholesterol-Ester-Tetraco [endoplasmic_reticulum] + H2O [endoplasmic_reticulum] + 0.00290465 prot_Q3TEL5 [cytoplasm] => Cholesterol [endoplasmic_reticulum] + H+ [endoplasmic_reticulum] + Lignocerate [endoplasmic_reticulum] | several | - | Lipa | -
HMR_3657_EXP_2: Acyl Coenzyme A:Cholesterol O-Acyltransferase | Cholesterol [endoplasmic_reticulum] + 53587.4 prot_F6SMH4 [cytoplasm] + Tetracosanoyl Coenzyme A [endoplasmic_reticulum] => Cholesterol-Ester-Tetraco [endoplasmic_reticulum] + CoA [endoplasmic_reticulum] | several | - | Soat2 | -
HMR_3716_EXP_2: Steryl-Ester Acylhydrolase | Cholesterol-Ester-Tetraco [endoplasmic_reticulum] + H2O [endoplasmic_reticulum] + 0.00421911 prot_Q64285 [cytoplasm] => Cholesterol [endoplasmic_reticulum] + H+ [endoplasmic_reticulum] + Lignocerate [endoplasmic_reticulum] | several | - | Cel | -
HMR_3658_EXP_1: Acyl Coenzyme A:Cholesterol O-Acyltransferase | Cholesterol [endoplasmic_reticulum] + Cis-15-Tetracosenoyl Coenzyme A [endoplasmic_reticulum] + 106522 prot_Q06EZ3 [cytoplasm] => Cholest-5-En-3Beta-Yl (15Z-Tetracosenoate) [endoplasmic_reticulum] + CoA [endoplasmic_reticulum] | several | - | Soat1 | -
HMR_3717_EXP_1: Steryl-Ester Acylhydrolase | Cholest-5-En-3Beta-Yl (15Z-Tetracosenoate) [endoplasmic_reticulum] + H2O [endoplasmic_reticulum] + 0.00290465 prot_Q3TEL5 [cytoplasm] => Cholesterol [endoplasmic_reticulum] + H+ [endoplasmic_reticulum] + Nervonic Acid [endoplasmic_reticulum] | several | - | Lipa | -
HMR_3658_EXP_2: Acyl Coenzyme A:Cholesterol O-Acyltransferase | Cholesterol [endoplasmic_reticulum] + Cis-15-Tetracosenoyl Coenzyme A [endoplasmic_reticulum] + 53587.4 prot_F6SMH4 [cytoplasm] => Cholest-5-En-3Beta-Yl (15Z-Tetracosenoate) [endoplasmic_reticulum] + CoA [endoplasmic_reticulum] | several | - | Soat2 | -
HMR_3717_EXP_2: Steryl-Ester Acylhydrolase | Cholest-5-En-3Beta-Yl (15Z-Tetracosenoate) [endoplasmic_reticulum] + H2O [endoplasmic_reticulum] + 0.00421911 prot_Q64285 [cytoplasm] => Cholesterol [endoplasmic_reticulum] + H+ [endoplasmic_reticulum] + Nervonic Acid [endoplasmic_reticulum] | several | - | Cel | -
HMR_3659_EXP_1: Acyl Coenzyme A:Cholesterol O-Acyltransferase | Cholesterol [endoplasmic_reticulum] + Hexacosanoyl Coenzyme A [endoplasmic_reticulum] + 106522 prot_Q06EZ3 [cytoplasm] => Cholesterol-Ester-Hexacosa [endoplasmic_reticulum] + CoA [endoplasmic_reticulum] | several | - | Soat1 | -
HMR_3718_EXP_1: Steryl-Ester Acylhydrolase | Cholesterol-Ester-Hexacosa [endoplasmic_reticulum] + H2O [endoplasmic_reticulum] + 0.00290465 prot_Q3TEL5 [cytoplasm] => Cholesterol [endoplasmic_reticulum] + H+ [endoplasmic_reticulum] + Cerotic Acid [endoplasmic_reticulum] | several | - | Lipa | -
HMR_3659_EXP_2: Acyl Coenzyme A:Cholesterol O-Acyltransferase | Cholesterol [endoplasmic_reticulum] + Hexacosanoyl Coenzyme A [endoplasmic_reticulum] + 53587.4 prot_F6SMH4 [cytoplasm] => Cholesterol-Ester-Hexacosa [endoplasmic_reticulum] + CoA [endoplasmic_reticulum] | several | - | Soat2 | -
HMR_3718_EXP_2: Steryl-Ester Acylhydrolase | Cholesterol-Ester-Hexacosa [endoplasmic_reticulum] + H2O [endoplasmic_reticulum] + 0.00421911 prot_Q64285 [cytoplasm] => Cholesterol [endoplasmic_reticulum] + H+ [endoplasmic_reticulum] + Cerotic Acid [endoplasmic_reticulum] | several | - | Cel | -
HMR_3660_EXP_1: Acyl Coenzyme A:Cholesterol O-Acyltransferase | 17Z-Hexacosenoyl Coenzyme A [endoplasmic_reticulum] + Cholesterol [endoplasmic_reticulum] + 106522 prot_Q06EZ3 [cytoplasm] => Cholesterol-Ester-Hexecose [endoplasmic_reticulum] + CoA [endoplasmic_reticulum] | several | - | Soat1 | -
HMR_3719_EXP_1: Steryl-Ester Acylhydrolase | Cholesterol-Ester-Hexecose [endoplasmic_reticulum] + H2O [endoplasmic_reticulum] + 0.00290465 prot_Q3TEL5 [cytoplasm] => 17Z-Hexacosenoic Acid [endoplasmic_reticulum] + Cholesterol [endoplasmic_reticulum] + H+ [endoplasmic_reticulum] | several | - | Lipa | -